Cardiolipin Biosynthesis CL(18:1(9Z)/20:4(5Z,8Z,11Z,14Z)/22:6(4Z,7Z,10Z,13Z,16Z,19Z)/16:0) (SMP0215705, PW217398)

Organism: Homo sapiens
Category: Metabolite Pathway / Metabolic

Reactions among these elements
1. Dihydroxyacetone phosphate + NADH => Glycerol 3-phosphate + NAD; catalysed by Glycerol-3-phosphate dehydrogenase [NAD(+)], cytoplasmic (GPD1)
2. Oleoyl-CoA + Glycerol 3-phosphate => Coenzyme A + LysoPA(18:1(9Z)/0:0); catalysed by Glycerol-3-phosphate acyltransferase (GPAM), glycerol-3-phosphate acyltransferase
3. LysoPA(18:1(9Z)/0:0) + Arachidonyl-CoA => PA(18:1(9Z)/20:4(5Z,8Z,11Z,14Z)) + Coenzyme A; catalysed by 1-Acyl-sn-glycerol-3-phosphate acyltransferase epsilon (AGPAT5)
4. Cytidine triphosphate + PA(18:1(9Z)/20:4(5Z,8Z,11Z,14Z)) => Pyrophosphate + CDP-DG(18:1(9Z)/20:4(5Z,8Z,11Z,14Z)); catalysed by Phosphatidate cytidylyltransferase 2 (CDS2)
5. CDP-DG(18:1(9Z)/20:4(5Z,8Z,11Z,14Z)) + Glycerol 3-phosphate => PGP(18:1(9Z)/20:4(5Z,8Z,11Z,14Z)) + Cytidine monophosphate; catalysed by CDP-diacylglycerol--glycerol-3-phosphate 3-phosphatidyltransferase, mitochondrial (PGS1)

Proteins
Glycerol-3-phosphate dehydrogenase [NAD(+)], cytoplasmic (GPD1, P21695); 1-Acyl-sn-glycerol-3-phosphate acyltransferase epsilon (AGPAT5, Q9NUQ2); Phosphatidate cytidylyltransferase 2 (CDS2, O95674); CDP-diacylglycerol--glycerol-3-phosphate 3-phosphatidyltransferase, mitochondrial (PGS1, Q32NB8); Phosphatidylglycerophosphatase and protein-tyrosine phosphatase 1 (PTPMT1, Q8WUK0); Cardiolipin synthase (CRLS1, Q9UJA2); Glycerol-3-phosphate acyltransferase

Genes in the diagram
GPAM

Metabolites
Arachidonyl-CoA; CDP-DG(18:1(9Z)/20:4(5Z,8Z,11Z,14Z)); CDP-DG(22:6(4Z,7Z,10Z,13Z,16Z,19Z)/16:0); Coenzyme A; Cytidine monophosphate; Cytidine triphosphate; Dihydroxyacetone phosphate; Glycerol 3-phosphate; Hydrogen Ion; LysoPA(18:1(9Z)/0:0); NAD; NADH; Oleoyl-CoA; PA(18:1(9Z)/20:4(5Z,8Z,11Z,14Z)); PG(16:0/16:0); PGP(18:1(9Z)/20:4(5Z,8Z,11Z,14Z)); Phosphate; Pyrophosphate; Water

Description
Cardiolipin (CL) is an important component of the inner mitochondrial membrane where it constitutes about 20% of the total lipid composition. It is essential for the optimal function of numerous enzymes that are involved in mitochondrial energy metabolism (Wikipedia). Cardiolipin biosynthesis occurs mainly in the mitochondria, but there also exists an alternative synthesis route for CDP-diacylglycerol that takes place in the endoplasmic reticulum. This second route may supplement this pathway. All membrane-localized enzymes are coloured dark green in the image. First, dihydroxyacetone phosphate (or glycerone phosphate) from glycolysis is used by the cytosolic enzyme glycerol-3-phosphate dehydrogenase [NAD(+)] to synthesize sn-glycerol 3-phosphate. Second, the mitochondrial outer membrane enzyme glycerol-3-phosphate acyltransferase esterifies an acyl-group to the sn-1 position of sn-glycerol 3-phosphate to form 1-acyl-sn-glycerol 3-phosphate (lysophosphatidic acid or LPA). Third, the enzyme 1-acyl-sn-glycerol-3-phosphate acyltransferase converts LPA into phosphatidic acid (PA or 1,2-diacyl-sn-glycerol 3-phosphate) by esterifying an acyl-group to the sn-2 position of the glycerol backbone. PA is then transferred to the inner mitochondrial membrane to continue cardiolipin synthesis. Fourth, magnesium-dependent phosphatidate cytidylyltransferase catalyzes the conversion of PA into CDP-diacylglycerol. Fifth, CDP-diacylglycerol--glycerol-3-phosphate 3-phosphatidyltransferase synthesizes phosphatidylglycerophosphate (PGP). Sixth, phosphatidylglycerophosphatase and protein-tyrosine phosphatase dephosphorylates PGP to form phosphatidylglycerol (PG). Last, cardiolipin synthase catalyzes the synthesis of cardiolipin by transferring a phosphatidyl group from a second CDP-diacylglycerol to PG. It requires a divalent metal cation cofactor.

References
PMID 16678169, PMID 21173190, PMID 22409430, PMID 18238778, PMID 24549054, PMID 7772607, PMID 14702039, PMID 17974005